modelColonErrors (franciscozorrilla/Chalmers-iGEM2018): Pyrimidine metabolism
Organism: an organism or community that the file does not name
57 reactions.

1. HMR_4006, EC 2.7.4.6
   ADP + UTP ⇌ ATP + UDP  (cytosol)

2. HMR_4030, EC 2.7.4.6
   ADP + CTP ⇌ ATP + CDP  (mitochondria)

3. HMR_4670, EC 2.7.4.6
   ADP + dCTP ⇌ ATP + dCDP  (cytosol)

4. HMR_4512, EC 2.7.4.14
   ADP + dCDP ⇌ ATP + dCMP  (cytosol)

5. HMR_4510, EC 3.1.3.5
   dCMP + H2O → deoxycytidine + Pi  (cytosol)

6. HMR_4513, EC 2.7.1.74
   ATP + deoxycytidine → ADP + dCMP  (cytosol)

7. HMR_4514, EC 3.5.4.14
   deoxycytidine + H2O → deoxyuridine + NH3  (cytosol)

8. HMR_6623, EC 2.7.1.21
   deoxyuridine + dGTP → dGDP + dUMP  (cytosol)

9. HMR_4642, EC 3.1.3.-
   dUMP + H2O → deoxyuridine + Pi  (cytosol)

10. HMR_4644, EC 2.1.1.45
   5,10-methylene-THF + dUMP ⇌ dihydrofolate + dTMP  (cytosol)

11. HMR_4056, EC 3.1.3.5, 3.1.3.35
   dTMP + H2O → Pi + thymidine  (cytosol)

12. HMR_4485, EC 2.4.2.1, 2.4.2.4
   2-deoxy-D-ribose-1-phosphate + thymine ⇌ Pi + thymidine  (cytosol)

13. HMR_4637, EC 2.7.4.12, 2.7.4.9
   ADP + dTDP ⇌ ATP + dTMP  (cytosol)

14. HMR_4673, EC 2.7.4.6
   ADP + dUTP ⇌ ATP + dUDP  (cytosol)

15. HMR_4675, EC 2.7.4.6
   ATP + dUDP → ADP + dUTP  (mitochondria)

16. HMR_4643, EC 3.6.1.23, 3.6.1.19
   dUTP + H2O → dUMP + PPi  (mitochondria)

17. HMR_6614, EC 2.7.4.6
   dADP + dTTP ⇌ dATP + dTDP  (cytosol)

18. HMR_4635, EC 2.7.4.6
   ADP + dTTP ⇌ ATP + dTDP  (cytosol)

19. HMR_6616, EC 2.7.4.6
   dADP + dTTP ⇌ dATP + dTDP  (nucleus)

20. HMR_3931, EC 1.8.1.9
   H+ + NADPH + oxidized thioredoxin → NADP+ + thioredoxin  (cytosol)

21. HMR_4008, EC 2.7.4.14, 2.7.4.4
   ADP + UDP ⇌ ATP + UMP  (cytosol)

22. HMR_3970, EC 3.1.3.5
   H2O + UMP → Pi + uridine  (cytosol)

23. HMR_3969, EC 2.7.1.48
   ITP + uridine → IDP + UMP  (cytosol)

24. HMR_4579, EC 2.4.2.3
   Pi + uridine ⇌ ribose-1-phosphate + uracil  (cytosol)

25. HMR_4343, EC 2.4.2.9
   PRPP + uracil → PPi + UMP  (cytosol)

26. HMR_4345, EC 1.3.1.2
   5,6-Dihydrouracil + NADP+ ⇌ H+ + NADPH + uracil  (cytosol)

27. HMR_5299, EC 2.7.1.48
   ATP + uridine → ADP + UMP  (cytosol)

28. HMR_5352, EC 2.7.1.48
   dUTP + uridine → dUDP + UMP  (cytosol)

29. HMR_4032, EC 6.3.4.2
   ATP + NH3 + UTP → ADP + CTP + Pi  (cytosol)

30. HMR_4028, EC 2.7.4.6
   ADP + CTP ⇌ ATP + CDP  (cytosol)

31. HMR_4034, EC 6.3.5.5
   2 ATP + glutamine + H+ + H2O + HCO3- → 2 ADP + carbamoyl-phosphate + glutamate + Pi  (cytosol)

32. HMR_4050, EC 2.1.3.2
   N-carbamoyl-L-aspartate + Pi ⇌ aspartate + carbamoyl-phosphate  (cytosol)

33. HMR_4036, EC 4.1.1.23
   orotidine-5-phosphate → CO2 + UMP  (cytosol)

34. HMR_4059, EC 3.6.1.5, 3.6.1.6
   H2O + UDP → Pi + UMP  (endoplasmic reticulum)

35. HMR_4060, EC 3.6.1.5, 3.6.1.6
   H2O + UDP → Pi + UMP  (extracellular)

36. HMR_4127, EC 3.6.1.8, 3.6.1.9, 3.6.1.45
   H2O + UDP-glucose → glucose-1-phosphate + UMP  (cytosol)

37. HMR_4177, EC 3.1.3.5
   CMP + H2O → cytidine + Pi  (cytosol)

38. HMR_4182, EC 2.7.1.-
   cytidine + GTP → CMP + GDP  (cytosol)

39. HMR_4580, EC 3.5.4.5
   cytidine + H2O → NH3 + uridine  (cytosol)

40. HMR_4676, EC 2.7.1.48
   cytidine + dUTP → CMP + dUDP  (cytosol)

41. HMR_4179, EC 3.1.3.5
   CMP + H2O → cytidine + Pi  (extracellular)

42. HMR_4192, EC 3.6.1.5
   CTP + H2O → CDP + Pi  (extracellular)

43. HMR_4183, EC 3.6.1.5
   CDP + H2O → CMP + Pi  (extracellular)

44. HMR_4194, EC 6.3.4.2
   ATP + glutamine + H2O + UTP → ADP + CTP + glutamate + Pi  (cytosol)

45. HMR_4346, EC 3.5.2.2
   5,6-Dihydrouracil + H2O → 3-ureidopropionate  (cytosol)

46. HMR_4472, EC 1.3.1.2
   H+ + NADPH + thymine ⇌ dihydrothymine + NADP+  (cytosol)

47. HMR_4577, EC 2.4.2.10
   orotidine-5-phosphate + PPi ⇌ orotate + PRPP  (cytosol)

48. HMR_4575, EC 1.3.5.2, 1.3.1.14
   (S)-dihydroorotate [cytosol] + ubiquinone [mitochondria] ⇌ orotate [cytosol] + ubiquinol [mitochondria]

49. HMR_4608, EC 3.5.2.3
   (S)-dihydroorotate + H2O ⇌ N-carbamoyl-L-aspartate  (cytosol)

50. HMR_6622, EC 1.17.4.1
   thioredoxin + UTP → dUTP + H2O + oxidized thioredoxin  (nucleus)

51. HMR_6624, EC 2.7.1.21
   deoxyuridine + dGTP → dGDP + dUMP  (mitochondria)

52. HMR_8072
   2-deoxy-D-ribose-1-phosphate + H2O → deoxyribose + Pi  (cytosol)

53. HMR_6615, EC 2.7.4.6
   dADP + dTTP ⇌ dATP + dTDP  (mitochondria)

54. HMR_6612, EC 2.7.4.9
   dADP + dTDP ⇌ dATP + dTMP  (mitochondria)

55. HMR_4484, EC 3.1.3.5, 3.1.3.35
   dTMP + H2O → Pi + thymidine  (mitochondria)

56. HMR_5415, EC 1.17.4.1
   ADP + mitothioredoxin → dADP + H2O + mitooxidized thioredoxin  (mitochondria)

57. HMR_5417, EC 1.8.1.9
   H+ + mitooxidized thioredoxin + NADPH → mitothioredoxin + NADP+  (mitochondria)